Path2Models BMID000000141121: Penicillin and cephalosporin biosynthesis
Organism: Klebsiella variicola (strain At-22)
2 reactions and 2 genes.
The model assigns no subsystems; reactions are grouped by the KEGG pathway of their KEGG reaction, so a group may be only a fragment of its pathway. Arrows are two-way because the pipeline did not curate directions.

1. Penicillin hydrolase, EC 3.5.2.6
   H2O + penicillin ⇌ penicilloic acid  (intracellular)
   Genes: Kvar_2736
   KEGG R06363

2. Acyl-CoA:isopenicillin N N-acyltransferase, EC 2.3.1.164
   CoA + L-2-aminoadipate + penicillin ⇌ isopenicillin N(1-) + H2O + acyl-CoA  (intracellular)
   Genes: Kvar_3130
   KEGG R06361